One subsystem of LR_RA (itsamit/BovineGut), a genome-scale metabolic model of an organism or community that the file does not name: 10 reactions and 11 genes.
The model file names no subsystems; reactions are grouped by the subsystem or pathway that their identifiers have in BiGG, VMH, KEGG or MetaCyc, so a group may be only a fragment of its pathway.

- N-Acetyl-beta-alanine + H2O ⇌ beta-Alanine + Acetate in the c0ra. N-Acetyl-beta-alanine amidohydrolase (EC 3.5.1.21), encoded by fig|6666666.1104744.peg.2795.
- 2-Oxoglutarate + beta-Alanine ⇌ L-Glutamate + 3-Oxopropanoate in the c0ra. beta alanine 2 oxoglutarate aminotransferase (EC 2.6.1.19, 2.6.1.55), encoded by fig|6666666.1104744.peg.462 or fig|6666666.1104744.peg.461.
- Pantoate + ATP + beta-Alanine → PPi + AMP + 2 H+ + PAN in the c0ra. Pantoate beta alanine ligase AMP forming (EC 6.3.2.1), encoded by fig|6666666.1104744.peg.2736.
- 3-Hydroxypropanoyl-CoA ⇌ Acrylyl-CoA + H2O in the c0ra. 3-Hydroxypropionyl-CoA hydro-lyase (EC 4.2.1.116, 4.2.1.17), encoded by fig|6666666.1104744.peg.2088.
- beta-Alanyl-CoA ⇌ NH3 + Acrylyl-CoA in the c0ra. beta alanyl CoA ammonia lyase acryloyl CoA forming (EC 4.3.1.6), encoded by fig|6666666.1104744.peg.2238.
- L-Aspartate + H+ → CO2 + beta-Alanine in the c0ra. L aspartate 1 carboxy lyase beta alanine forming (EC 4.1.1.11, 4.1.1.15), encoded by fig|6666666.1104744.peg.2737 or fig|6666666.1104744.peg.2994 or fig|6666666.1104744.peg.1341.
- N-Acetyl-beta-alanine + H2O ⇌ beta-Alanine + Acetate in the c0lr. N-Acetyl-beta-alanine amidohydrolase (EC 3.5.1.21), encoded by fig|6666666.1104740.peg.483.
- Pantoate + ATP + beta-Alanine → PPi + AMP + 2 H+ + PAN in the c0lr. (R)-Pantoate:beta-alanine ligase (AMP-forming) (EC 6.3.2.1), no gene assigned.
- beta-Alanyl-CoA ⇌ Acrylyl-CoA + NH3 in the c0lr. beta alanyl CoA ammonia lyase acryloyl CoA forming (EC 4.3.1.6), encoded by fig|6666666.1104740.peg.2129.
- L-Aspartate + H+ → CO2 + beta-Alanine in the c0lr. L-aspartate 1-carboxy-lyase (beta-alanine-forming) (EC 4.1.1.11, 4.1.1.15), no gene assigned.

Genes: fig|6666666.1104744.peg.2795, fig|6666666.1104744.peg.2088, fig|6666666.1104744.peg.462, fig|6666666.1104744.peg.461, fig|6666666.1104744.peg.2238, fig|6666666.1104744.peg.2737, fig|6666666.1104744.peg.2994, fig|6666666.1104744.peg.1341, fig|6666666.1104744.peg.2736, fig|6666666.1104740.peg.483, fig|6666666.1104740.peg.2129

Subsystem: beta-Alanine metabolism